Pathway: Carbon metabolism - Methylocapsa polymorpha
KEGG pathway mpol01200
Organism: Methylocapsa polymorpha (Prokaryotes > Bacteria > Alphaproteobacteria > Methylocapsa)
The steps and any description are KEGG's general ones. This genome's genes are matched to them by orthology.
Class: Pathway map

[Reductive pentose phosphate cycle (Calvin cycle) (module M00165, complete in this genome)]
1) CO2 + D-Ribulose 1,5-bisphosphate => 3-Phospho-D-glycerate. D-Ribulose 1,5-bisphosphate + CO2 + H2O <=> 2 3-Phospho-D-glycerate (R00024, EC 4.1.1.39). Catalysed by ribulose-bisphosphate carboxylase large chain: RZS28_02825; ribulose-bisphosphate carboxylase small chain: RZS28_02830.
2) 3-Phospho-D-glycerate <=> 3-Phospho-D-glyceroyl phosphate. ATP + 3-Phospho-D-glycerate <=> ADP + 3-Phospho-D-glyceroyl phosphate (R01512, EC 2.7.2.3). Catalysed by phosphoglycerate kinase: RZS28_04850.
3) 3-Phospho-D-glyceroyl phosphate <=> D-Glyceraldehyde 3-phosphate. D-Glyceraldehyde 3-phosphate + Orthophosphate + NAD+ <=> 3-Phospho-D-glyceroyl phosphate + NADH + H+ (R01061, EC 1.2.1.12). Catalysed by glyceraldehyde 3-phosphate dehydrogenase (phosphorylating): gap (RZS28_04845).
4) D-Glyceraldehyde 3-phosphate <=> Glycerone phosphate (R01015, EC 5.3.1.1). Catalysed by triosephosphate isomerase (TIM): tpiA (RZS28_16860).
5) D-Glyceraldehyde 3-phosphate + Glycerone phosphate <=> D-Fructose 1,6-bisphosphate. D-Fructose 1,6-bisphosphate <=> Glycerone phosphate + D-Glyceraldehyde 3-phosphate (R01068, EC 4.1.2.13). Catalysed by fructose-bisphosphate aldolase, class I: RZS28_09715; fructose-bisphosphate aldolase, class II: fba (RZS28_02820).
6) D-Fructose 1,6-bisphosphate => D-Fructose 6-phosphate. D-Fructose 1,6-bisphosphate + H2O <=> D-Fructose 6-phosphate + Orthophosphate (R00762, EC 3.1.3.11). Catalysed by fructose-1,6-bisphosphatase I: RZS28_02805.
7) D-Fructose 6-phosphate + D-Glyceraldehyde 3-phosphate <=> D-Erythrose 4-phosphate + D-Xylulose 5-phosphate (R01067, EC 2.2.1.1). Catalysed by transketolase: tkt (RZS28_02815), tkt (RZS28_08590).
8) D-Erythrose 4-phosphate + Glycerone phosphate => Sedoheptulose 1,7-bisphosphate. Sedoheptulose 1,7-bisphosphate <=> Glycerone phosphate + D-Erythrose 4-phosphate (R01829, EC 4.1.2.13). Catalysed by fructose-bisphosphate aldolase, class I: RZS28_09715; fructose-bisphosphate aldolase, class II: fba.
9) From the product of step 7: D-Erythrose 4-phosphate + D-Fructose 6-phosphate <=> Sedoheptulose 7-phosphate + D-Glyceraldehyde 3-phosphate. Sedoheptulose 7-phosphate + D-Glyceraldehyde 3-phosphate <=> D-Erythrose 4-phosphate + D-Fructose 6-phosphate (R08575, EC 2.2.1.2). Catalysed by transaldolase: tal (RZS28_02580).
10) From the product of step 8: Sedoheptulose 1,7-bisphosphate => Sedoheptulose 7-phosphate. Reaction R01845. No gene is listed for this step.
11) Sedoheptulose 7-phosphate + D-Glyceraldehyde 3-phosphate <=> D-Ribose 5-phosphate + D-Xylulose 5-phosphate (R01641, EC 2.2.1.1). Catalysed by transketolase: tkt.
12) D-Ribose 5-phosphate <=> D-Ribulose 5-phosphate (R01056, EC 5.3.1.6). Catalysed by ribose 5-phosphate isomerase A: rpiA (RZS28_15195).
13) From the product of step 11: D-Xylulose 5-phosphate <=> D-Ribulose 5-phosphate. D-Ribulose 5-phosphate <=> D-Xylulose 5-phosphate (R01529, EC 5.1.3.1). Catalysed by ribulose-phosphate 3-epimerase: rpe (RZS28_02840).
14) D-Ribulose 5-phosphate => D-Ribulose 1,5-bisphosphate. ATP + D-Ribulose 5-phosphate <=> ADP + D-Ribulose 1,5-bisphosphate (R01523, EC 2.7.1.19). Catalysed by phosphoribulokinase: RZS28_02810.

[Pentose phosphate pathway (Pentose phosphate cycle) (module M00004, complete in this genome)]
1) beta-D-Glucose 6-phosphate => D-Glucono-1,5-lactone 6-phosphate. beta-D-Glucose 6-phosphate + NADP+ <=> D-Glucono-1,5-lactone 6-phosphate + NADPH + H+ (R02736, EC 1.1.1.363, 1.1.1.49). Catalysed by glucose-6-phosphate 1-dehydrogenase: zwf (RZS28_01740), zwf (RZS28_14170). Alternatively: beta-D-Glucose 6-phosphate + NAD+ <=> D-Glucono-1,5-lactone 6-phosphate + NADH + H+ (R10907, EC 1.1.1.363). Catalysed by glucose-6-phosphate 1-dehydrogenase: zwf.
2) D-Glucono-1,5-lactone 6-phosphate => 6-Phospho-D-gluconate. D-Glucono-1,5-lactone 6-phosphate + H2O <=> 6-Phospho-D-gluconate (R02035, EC 3.1.1.31). Catalysed by 6-phosphogluconolactonase: pgl (RZS28_08600).
3) 6-Phospho-D-gluconate => D-Ribulose 5-phosphate. 6-Phospho-D-gluconate + NADP+ <=> D-Ribulose 5-phosphate + CO2 + NADPH + H+ (R01528, EC 1.1.1.44). Catalysed by 6-phosphogluconate dehydrogenase: gnd (RZS28_08595). Alternatively: 6-Phospho-D-gluconate + NAD+ <=> D-Ribulose 5-phosphate + CO2 + NADH + H+ (R10221, EC 1.1.1.343). Catalysed by 6-phosphogluconate dehydrogenase: gnd.
4) D-Ribulose 5-phosphate <=> D-Xylulose 5-phosphate. Reaction R01529 (rpe), as in step 13 of module M00165.
5) From the product of step 3: D-Ribulose 5-phosphate <=> D-Ribose 5-phosphate. Reaction R01056 (rpiA), as in step 12 of module M00165.
6) D-Ribose 5-phosphate + D-Xylulose 5-phosphate <=> Sedoheptulose 7-phosphate + D-Glyceraldehyde 3-phosphate. Reaction R01641 (tkt), as in step 11 of module M00165.
7) Sedoheptulose 7-phosphate + D-Glyceraldehyde 3-phosphate <=> D-Erythrose 4-phosphate + D-Fructose 6-phosphate. Reaction R08575 (tal), as in step 9 of module M00165.
8) D-Erythrose 4-phosphate + D-Xylulose 5-phosphate <=> D-Fructose 6-phosphate + D-Glyceraldehyde 3-phosphate. Reaction R01067 (tkt), as in step 7 of module M00165.
9) D-Fructose 6-phosphate <=> alpha-D-Glucose 6-phosphate. alpha-D-Glucose 6-phosphate <=> D-Fructose 6-phosphate (R13199, EC 5.3.1.9). Catalysed by glucose-6-phosphate isomerase: pgi (RZS28_07410).
10) alpha-D-Glucose 6-phosphate <=> beta-D-Glucose 6-phosphate (R02739, EC 5.3.1.9). Catalysed by glucose-6-phosphate isomerase: pgi.

[Glycolysis (Embden-Meyerhof pathway), glucose => pyruvate (module M00001, complete in this genome)]
1) alpha-D-Glucose => alpha-D-Glucose 6-phosphate. ATP + alpha-D-Glucose <=> ADP + alpha-D-Glucose 6-phosphate (R01786, EC 2.7.1.2). Catalysed by glucokinase: RZS28_15605.
2) alpha-D-Glucose 6-phosphate <=> D-Fructose 6-phosphate. Reaction R13199 (pgi), as in step 9 of module M00004.
3) D-Fructose 6-phosphate => D-Fructose 1,6-bisphosphate. ATP + D-Fructose 6-phosphate <=> ADP + D-Fructose 1,6-bisphosphate (R00756, EC 2.7.1.11). Catalysed by 6-phosphofructokinase 2: RZS28_03750.
4) D-Fructose 1,6-bisphosphate <=> Glycerone phosphate + D-Glyceraldehyde 3-phosphate. Reaction R01068 (RZS28_09715, fba), as in step 5 of module M00165.
5) Glycerone phosphate <=> D-Glyceraldehyde 3-phosphate. Reaction R01015 (tpiA), as in step 4 of module M00165.
6) D-Glyceraldehyde 3-phosphate <=> 3-Phospho-D-glyceroyl phosphate. Reaction R01061 (gap), as in step 3 of module M00165.
7) 3-Phospho-D-glyceroyl phosphate <=> 3-Phospho-D-glycerate. Reaction R01512 (RZS28_04850), as in step 2 of module M00165.
8) 3-Phospho-D-glycerate <=> 2-Phospho-D-glycerate. 2-Phospho-D-glycerate <=> 3-Phospho-D-glycerate (R01518, EC 5.4.2.11). Catalysed by 2,3-bisphosphoglycerate-dependent phosphoglycerate mutase: RZS28_13470.
9) 2-Phospho-D-glycerate <=> Phosphoenolpyruvate. 2-Phospho-D-glycerate <=> Phosphoenolpyruvate + H2O (R00658, EC 4.2.1.11). Catalysed by enolase 1/2/3: eno (RZS28_16805).
10) Phosphoenolpyruvate => Pyruvate. ATP + Pyruvate <=> ADP + Phosphoenolpyruvate (R00200, EC 2.7.1.40). Catalysed by pyruvate kinase: pyk (RZS28_06480).

[Formaldehyde assimilation, serine pathway (module M00346, complete in this genome)]
1) Glycine => L-Serine. 5,10-Methylenetetrahydrofolate + Glycine + H2O <=> Tetrahydrofolate + L-Serine (R00945, EC 2.1.2.1). Catalysed by glycine hydroxymethyltransferase: glyA (RZS28_14470).
2) L-Serine => Hydroxypyruvate. L-Serine + Glyoxylate <=> Hydroxypyruvate + Glycine (R00588, EC 2.6.1.45). Catalysed by alanine-glyoxylate transaminase / serine-glyoxylate transaminase / serine-pyruvate transaminase: RZS28_09820.
3) Hydroxypyruvate => D-Glycerate. D-Glycerate + NAD+ <=> Hydroxypyruvate + NADH + H+ (R01388, EC 1.1.1.29). Catalysed by glycerate dehydrogenase: RZS28_09825.
4) D-Glycerate => 2-Phospho-D-glycerate. D-Glycerate + ATP <=> 2-Phospho-D-glycerate + ADP (R08572, EC 2.7.1.165). Catalysed by glycerate 2-kinase: RZS28_09815.
5) 2-Phospho-D-glycerate <=> Phosphoenolpyruvate. Reaction R00658 (eno), as in step 9 of module M00001.
6) Phosphoenolpyruvate => Oxaloacetate. Orthophosphate + Oxaloacetate <=> H2O + Phosphoenolpyruvate + CO2 (R00345, EC 4.1.1.31). Catalysed by phosphoenolpyruvate carboxylase: ppc (RZS28_03785), RZS28_09795.
7) Oxaloacetate <=> (S)-Malate. (S)-Malate + NAD+ <=> Oxaloacetate + NADH + H+ (R00342, EC 1.1.1.37). Catalysed by malate dehydrogenase: mdh (RZS28_04555).
8) (S)-Malate => L-Malyl-CoA. ATP + (S)-Malate + CoA <=> ADP + Orthophosphate + L-Malyl-CoA (R01256, EC 6.2.1.9). Catalysed by malate-CoA ligase subunit alpha: sucD (RZS28_09800); malate-CoA ligase subunit beta: RZS28_09805.
9) L-Malyl-CoA <=> Glyoxylate. L-Malyl-CoA <=> Acetyl-CoA + Glyoxylate (R00473, EC 4.1.3.24). Catalysed by malyl-CoA/(S)-citramalyl-CoA lyase: RZS28_09790.
10) Glyoxylate => Glycine. Reaction R00588 (RZS28_09820), as in step 2 of module M00346.

[Citrate cycle (TCA cycle, Krebs cycle) (module M00009, complete in this genome)]
1) Acetyl-CoA + Oxaloacetate <=> Citrate. Citrate + CoA <=> Acetyl-CoA + H2O + Oxaloacetate (R00351, EC 2.3.3.1). Catalysed by citrate synthase: gltA (RZS28_05465).
2) Citrate => Isocitrate. Citrate <=> cis-Aconitate + H2O (R01325, EC 4.2.1.3). Catalysed by aconitate hydratase A / 2-methylisocitrate dehydratase: acnA (RZS28_04440). Then: Isocitrate <=> cis-Aconitate + H2O (R01900, EC 4.2.1.3). Catalysed by aconitate hydratase A / 2-methylisocitrate dehydratase: acnA. Alternatively: Citrate <=> Isocitrate (R01324, EC 4.2.1.3). Catalysed by aconitate hydratase A / 2-methylisocitrate dehydratase: acnA.
3) Isocitrate => 2-Oxoglutarate. Isocitrate + NADP+ <=> Oxalosuccinate + NADPH + H+ (R01899, EC 1.1.1.42). Catalysed by isocitrate dehydrogenase: RZS28_16200. Then: Oxalosuccinate <=> 2-Oxoglutarate + CO2 (R00268, EC 1.1.1.42). Catalysed by isocitrate dehydrogenase: RZS28_16200. Alternatively: Isocitrate + NADP+ <=> 2-Oxoglutarate + CO2 + NADPH + H+ (R00267, EC 1.1.1.42). Catalysed by isocitrate dehydrogenase: RZS28_16200.
4) 2-Oxoglutarate + Enzyme N6-(lipoyl)lysine => [Dihydrolipoyllysine-residue succinyltransferase] S-succinyldihydrolipoyllysine. 2-Oxoglutarate + Thiamin diphosphate <=> 3-Carboxy-1-hydroxypropyl-ThPP + CO2 (R00621, EC 1.2.4.2). Catalysed by 2-oxoglutarate dehydrogenase E1 component: RZS28_04575. Then: 3-Carboxy-1-hydroxypropyl-ThPP + Enzyme N6-(lipoyl)lysine <=> [Dihydrolipoyllysine-residue succinyltransferase] S-succinyldihydrolipoyllysine + Thiamin diphosphate (R03316, EC 1.2.4.2). Catalysed by 2-oxoglutarate dehydrogenase E1 component: RZS28_04575. Alternatively: 2-Oxoglutarate + Enzyme N6-(lipoyl)lysine <=> [Dihydrolipoyllysine-residue succinyltransferase] S-succinyldihydrolipoyllysine + CO2 (R01700, EC 1.2.4.2). Catalysed by 2-oxoglutarate dehydrogenase E1 component: RZS28_04575.
5) [Dihydrolipoyllysine-residue succinyltransferase] S-succinyldihydrolipoyllysine => Succinyl-CoA + Enzyme N6-(dihydrolipoyl)lysine. Succinyl-CoA + Enzyme N6-(dihydrolipoyl)lysine <=> CoA + [Dihydrolipoyllysine-residue succinyltransferase] S-succinyldihydrolipoyllysine (R02570, EC 2.3.1.61). Catalysed by 2-oxoglutarate dehydrogenase E2 component (dihydrolipoamide succinyltransferase): odhB (RZS28_04580).
6) Enzyme N6-(dihydrolipoyl)lysine => Enzyme N6-(lipoyl)lysine. Enzyme N6-(dihydrolipoyl)lysine + NAD+ <=> Enzyme N6-(lipoyl)lysine + NADH + H+ (R07618, EC 1.8.1.4). Catalysed by dihydrolipoyl dehydrogenase: lpdA (RZS28_04595), lpdA (RZS28_16770).
7) Succinyl-CoA <=> Succinate. ATP + Succinate + CoA <=> ADP + Orthophosphate + Succinyl-CoA (R00405, EC 6.2.1.5). Catalysed by succinyl-CoA synthetase alpha subunit: sucD (RZS28_04565); succinyl-CoA synthetase beta subunit: sucC (RZS28_04560). Alternatively: Succinyl-CoA + Acetate <=> Acetyl-CoA + Succinate (R10343, EC 2.8.3.18). Catalysed by succinyl-CoA:acetate CoA-transferase: RZS28_13245.
8) Succinate <=> Fumarate. Quinone + Succinate <=> Hydroquinone + Fumarate (R02164, EC 1.3.5.1). Catalysed by succinate dehydrogenase flavoprotein subunit: sdhA (RZS28_13365); succinate dehydrogenase iron-sulfur subunit: RZS28_13355; succinate dehydrogenase cytochrome b subunit: sdhC (RZS28_13375); succinate dehydrogenase membrane anchor subunit: sdhD (RZS28_13370).
9) Fumarate <=> (S)-Malate. (S)-Malate <=> Fumarate + H2O (R01082, EC 4.2.1.2). Catalysed by fumarate hydratase, class I: RZS28_15615; fumarate hydratase, class II: fumC (RZS28_00375).
10) (S)-Malate <=> Oxaloacetate. Reaction R00342 (mdh), as in step 7 of module M00346.

[Glyoxylate cycle (module M00012, complete in this genome)]
1) Acetyl-CoA + Oxaloacetate <=> Citrate. Reaction R00351 (gltA), as in step 1 of module M00009.
2) Citrate => cis-Aconitate. Reaction R01325 (acnA), as in step 2 of module M00009.
3) cis-Aconitate => Isocitrate. Reaction R01900 (acnA), as in step 2 of module M00009.
4) Isocitrate => Glyoxylate. Isocitrate <=> Succinate + Glyoxylate (R00479, EC 4.1.3.1). Catalysed by isocitrate/methylisocitrate lyase: RZS28_04630.
5) Acetyl-CoA + Glyoxylate => (S)-Malate. (S)-Malate + CoA <=> Acetyl-CoA + H2O + Glyoxylate (R00472, EC 2.3.3.9). Catalysed by malate synthase: RZS28_04150. Alternatively: Reaction R00473 (RZS28_09790), as in step 9 of module M00346. Then: L-Malyl-CoA + H2O <=> (S)-Malate + CoA (R10612). No gene is listed for this reaction.
6) (S)-Malate <=> Oxaloacetate. Reaction R00342 (mdh), as in step 7 of module M00346.

[Glycine cleavage system (module M00621, complete in this genome)]
1) Glycine + Lipoylprotein <=> [Protein]-S8-aminomethyldihydrolipoyllysine + CO2 (R03425, EC 1.4.4.2). Catalysed by glycine cleavage system P protein (glycine dehydrogenase) subunit 1: gcvPA (RZS28_10470); glycine cleavage system P protein (glycine dehydrogenase) subunit 2: gcvPB (RZS28_10475).
2) [Protein]-S8-aminomethyldihydrolipoyllysine + Tetrahydrofolate <=> Dihydrolipoylprotein + 5,10-Methylenetetrahydrofolate + Ammonia (R04125, EC 2.1.2.10). Catalysed by glycine cleavage system T protein (aminomethyltransferase): gcvT (RZS28_10460).
3) Dihydrolipoylprotein => Lipoylprotein. Dihydrolipoylprotein + NAD+ <=> Lipoylprotein + NADH + H+ (R03815, EC 1.8.1.4). Catalysed by dihydrolipoyl dehydrogenase: lpdA.
4) From the substrate of step 2: Glycine + Tetrahydrofolate => Ammonia + 5,10-Methylenetetrahydrofolate. Glycine + Tetrahydrofolate + NAD+ <=> 5,10-Methylenetetrahydrofolate + Ammonia + CO2 + NADH + H+ (R01221, EC 1.4.1.27). Catalysed by glycine cleavage system P protein (glycine dehydrogenase) subunit 1: gcvPA; glycine cleavage system P protein (glycine dehydrogenase) subunit 2: gcvPB; dihydrolipoyl dehydrogenase: lpdA; glycine cleavage system T protein (aminomethyltransferase): gcvT; glycine cleavage system H protein: gcvH (RZS28_10465).

[Serine biosynthesis, glycerate-3P => serine (module M00020, complete in this genome)]
1) 3-Phospho-D-glycerate => 3-Phosphonooxypyruvate. 3-Phospho-D-glycerate + NAD+ <=> 3-Phosphonooxypyruvate + NADH + H+ (R01513, EC 1.1.1.95). Catalysed by D-3-phosphoglycerate dehydrogenase / 2-oxoglutarate reductase: serA (RZS28_12190), RZS28_14215.
2) 3-Phosphonooxypyruvate => O-Phospho-L-serine. O-Phospho-L-serine + 2-Oxoglutarate <=> 3-Phosphonooxypyruvate + L-Glutamate (R04173, EC 2.6.1.52). Catalysed by phosphoserine aminotransferase: RZS28_12185, serC (RZS28_14205).
3) O-Phospho-L-serine => L-Serine. O-Phospho-L-serine + H2O <=> L-Serine + Orthophosphate (R00582, EC 3.1.3.3). Catalysed by phosphoserine phosphatase: serB (RZS28_03245).

[Propanoyl-CoA metabolism, propanoyl-CoA => succinyl-CoA (module M00741, complete in this genome)]
1) Propanoyl-CoA => (S)-Methylmalonyl-CoA. ATP + Propanoyl-CoA + HCO3- <=> ADP + Orthophosphate + (S)-Methylmalonyl-CoA (R01859, EC 6.4.1.3). Catalysed by propionyl-CoA carboxylase alpha subunit: RZS28_14515; propionyl-CoA carboxylase beta subunit: RZS28_14525.
2) (S)-Methylmalonyl-CoA => (R)-Methylmalonyl-CoA. (R)-Methylmalonyl-CoA <=> (S)-Methylmalonyl-CoA (R02765, EC 5.1.99.1). Catalysed by methylmalonyl-CoA/ethylmalonyl-CoA epimerase: mce (RZS28_11615).
3) (R)-Methylmalonyl-CoA <=> Succinyl-CoA (R00833, EC 5.4.99.2). Catalysed by methylmalonyl-CoA mutase: scpA (RZS28_15860), RZS28_15870.

[Phosphate acetyltransferase-acetate kinase pathway, acetyl-CoA => acetate (module M00579, complete in this genome)]
1) Acetyl-CoA <=> Acetyl phosphate. Acetyl-CoA + Orthophosphate <=> CoA + Acetyl phosphate (R00230, EC 2.3.1.8). Catalysed by phosphate acetyltransferase: RZS28_04130.
2) Acetyl phosphate <=> Acetate. ATP + Acetate <=> ADP + Acetyl phosphate (R00315, EC 2.7.2.1). Catalysed by acetate kinase: RZS28_11925.

[Methane oxidation, methanotroph, methane => formaldehyde (module M00174, complete in this genome)]
1) Methane => Methanol. Methane + Hydroquinone + Oxygen <=> Methanol + Quinone + H2O (R09518, EC 1.14.18.3). Catalysed by methane monooxygenase subunit A: amoA (RZS28_12315); methane/ammonia monooxygenase subunit B: amoB (RZS28_12320); methane/ammonia monooxygenase subunit C: amoC (RZS28_04710), amoC (RZS28_05010), amoC (RZS28_12310).
2) Methanol => Formaldehyde. Methanol + 2 Ferricytochrome cL <=> Formaldehyde + 2 Ferrocytochrome cL + 2 H+ (R01146, EC 1.1.2.7). Catalysed by methanol dehydrogenase (cytochrome c) subunit 1: RZS28_08900; methanol dehydrogenase (cytochrome c) subunit 2: RZS28_08885.

[CAM (Crassulacean acid metabolism), light (module M00169, complete in this genome)]
1) (S)-Malate <=> Pyruvate + CO2. (S)-Malate + NADP+ <=> Pyruvate + CO2 + NADPH + H+ (R00216, EC 1.1.1.40). Catalysed by malate dehydrogenase (oxaloacetate-decarboxylating)(NADP+): RZS28_12805.
2) Pyruvate => Phosphoenolpyruvate. ATP + Pyruvate + Orthophosphate <=> AMP + Phosphoenolpyruvate + Diphosphate (R00206, EC 2.7.9.1). Catalysed by pyruvate, orthophosphate dikinase: RZS28_10625, ppdK (RZS28_18075).

[Reductive citrate cycle (Arnon-Buchanan cycle) (module M00173, partly present)]
1) Acetyl-CoA <=> Pyruvate. Reaction R01196 or R10866. No gene is listed for this step.
2) Pyruvate => Phosphoenolpyruvate. ATP + Pyruvate + H2O <=> AMP + Phosphoenolpyruvate + Orthophosphate (R00199, EC 2.7.9.2). Catalysed by pyruvate, water dikinase: ppsA (RZS28_06245). Alternatively: Reaction R00206 (RZS28_10625, ppdK), as in step 2 of module M00169.
3) Phosphoenolpyruvate => Oxaloacetate. Reaction R00345 (ppc, RZS28_09795), as in step 6 of module M00346.
Alternative to steps 2-3: Pyruvate => Oxaloacetate. ATP + Pyruvate + HCO3- <=> ADP + Orthophosphate + Oxaloacetate (R00344, EC 6.4.1.1). Catalysed by pyruvate carboxylase: pyc (RZS28_12335).
4) Oxaloacetate <=> (S)-Malate. Reaction R00342 (mdh), as in step 7 of module M00346.
5) (S)-Malate <=> Fumarate. Reaction R01082 (RZS28_15615, fumC), as in step 9 of module M00009.
6) Fumarate <=> Succinate. Reaction R02164 (sdhA, RZS28_13355, sdhC, sdhD), as in step 8 of module M00009.
7) Succinate <=> Succinyl-CoA. Reaction R00405 (sucD, sucC), as in step 7 of module M00009.
8) Succinyl-CoA <=> 2-Oxoglutarate. Reaction R01197. No gene is listed for this step.
9) 2-Oxoglutarate <=> Isocitrate. Reaction R00267 (RZS28_16200), as in step 3 of module M00009.
10) Isocitrate => cis-Aconitate. Reaction R01900 (acnA), as in step 2 of module M00009.
11) cis-Aconitate => Citrate. Reaction R01325 (acnA), as in step 2 of module M00009.
12) Citrate => (3S)-Citryl-CoA. Reaction R01322. No gene is listed for this step.
13) (3S)-Citryl-CoA => Oxaloacetate + Acetyl-CoA. Reaction R00354. No gene is listed for this step.

[Ethylmalonyl pathway (module M00373, partly present)]
1) Acetyl-CoA <=> Acetoacetyl-CoA. 2 Acetyl-CoA <=> CoA + Acetoacetyl-CoA (R00238, EC 2.3.1.9). Catalysed by acetyl-CoA C-acetyltransferase: RZS28_00465, RZS28_03005, RZS28_13465.
2) Acetoacetyl-CoA <=> (R)-3-Hydroxybutanoyl-CoA. (R)-3-Hydroxybutanoyl-CoA + NADP+ <=> Acetoacetyl-CoA + NADPH + H+ (R01977, EC 1.1.1.36). Catalysed by acetoacetyl-CoA reductase: phbB (RZS28_03000), phbB (RZS28_06170).
3) (R)-3-Hydroxybutanoyl-CoA <=> Crotonoyl-CoA. Reaction R03027. No gene is listed for this step.
4) Crotonoyl-CoA => (2S)-Ethylmalonyl-CoA. Reaction R09291. No gene is listed for this step.
5) (2S)-Ethylmalonyl-CoA <=> (2R)-Ethylmalonyl-CoA (R09979, EC 5.1.99.1). Catalysed by methylmalonyl-CoA/ethylmalonyl-CoA epimerase: mce.
6) (2R)-Ethylmalonyl-CoA => (2S)-Methylsuccinyl-CoA. Reaction R09292. No gene is listed for this step.
7) (2S)-Methylsuccinyl-CoA => 2-Methylfumaryl-CoA. Reaction R09293. No gene is listed for this step.
8) 2-Methylfumaryl-CoA <=> L-erythro-3-Methylmalyl-CoA. Reaction R05076. No gene is listed for this step.
9) L-erythro-3-Methylmalyl-CoA <=> Propanoyl-CoA + Glyoxylate. Propanoyl-CoA + Glyoxylate <=> L-erythro-3-Methylmalyl-CoA (R00934, EC 4.1.3.24). Catalysed by malyl-CoA/(S)-citramalyl-CoA lyase: RZS28_09790.
10) Glyoxylate <=> L-Malyl-CoA. Reaction R00473 (RZS28_09790), as in step 9 of module M00346.
11) L-Malyl-CoA => (S)-Malate. Reaction R10612. No gene is listed for this step.
12) From the product of step 9: Propanoyl-CoA => (S)-Methylmalonyl-CoA. Reaction R01859 (RZS28_14515, RZS28_14525), as in step 1 of module M00741.
13) (S)-Methylmalonyl-CoA => (R)-Methylmalonyl-CoA. Reaction R02765 (mce), as in step 2 of module M00741.
14) (R)-Methylmalonyl-CoA => Succinyl-CoA. Reaction R00833 (scpA, RZS28_15870), as in step 3 of module M00741.

[Photorespiration (module M00532, partly present)]
1) D-Ribulose 1,5-bisphosphate => 2-Phosphoglycolate + 3-Phospho-D-glycerate. D-Ribulose 1,5-bisphosphate + Oxygen <=> 3-Phospho-D-glycerate + 2-Phosphoglycolate (R03140, EC 4.1.1.39). Catalysed by ribulose-bisphosphate carboxylase large chain: RZS28_02825; ribulose-bisphosphate carboxylase small chain: RZS28_02830.
2) 2-Phosphoglycolate => Glycolate. Reaction R01334. No gene is listed for this step.
3) Glycolate + Oxygen => Glyoxylate + Hydrogen peroxide. Reaction R00475. No gene is listed for this step.
4) Hydrogen peroxide => Oxygen. 2 Hydrogen peroxide <=> Oxygen + 2 H2O (R00009, EC 1.11.1.6). Catalysed by catalase: RZS28_02230.
5) From the product of step 3: Glyoxylate + L-Glutamate => 2-Oxoglutarate + Glycine. Glycine + 2-Oxoglutarate <=> Glyoxylate + L-Glutamate (R00372, EC 2.6.1.44). Catalysed by alanine-glyoxylate transaminase / serine-glyoxylate transaminase / serine-pyruvate transaminase: RZS28_09820.
Alternative to step 5: Glyoxylate => Glycine. L-Alanine + Glyoxylate <=> Pyruvate + Glycine (R00369, EC 2.6.1.44). Catalysed by alanine-glyoxylate transaminase / serine-glyoxylate transaminase / serine-pyruvate transaminase: RZS28_09820.
6) Glycine => L-Serine. Reaction R00945 (glyA), as in step 1 of module M00346.
7) L-Serine + Glyoxylate => Hydroxypyruvate + Glycine. Reaction R00588 (RZS28_09820), as in step 2 of module M00346.
8) Hydroxypyruvate => D-Glycerate. Reaction R01388 (RZS28_09825), as in step 3 of module M00346.
9) D-Glycerate => 3-Phospho-D-glycerate. Reaction R01514. No gene is listed for this step.
10) From the product of step 7: Glycine => Ammonia. Reaction R01221 (gcvPA, gcvPB, lpdA, gcvT, gcvH), as in step 4 of module M00621.

[Further reactions]
Acetyl-CoA => Malonyl-CoA. ATP + Acetyl-CoA + HCO3- <=> ADP + Orthophosphate + Malonyl-CoA (R00742, EC 6.4.1.2). Catalysed by acetyl-CoA carboxylase, biotin carboxylase subunit: accC (RZS28_02285); acetyl-CoA carboxylase carboxyl transferase subunit alpha: RZS28_15620; acetyl-CoA carboxylase carboxyl transferase subunit beta: accD (RZS28_03315); acetyl-CoA carboxylase biotin carboxyl carrier protein: accB (RZS28_02280).
3-Hydroxypropionyl-CoA => Propenoyl-CoA. 3-Hydroxypropionyl-CoA <=> Propenoyl-CoA + H2O (R03045, EC 4.2.1.17). Catalysed by 3-hydroxyacyl-CoA dehydrogenase / enoyl-CoA hydratase / 3-hydroxybutyryl-CoA epimerase: RZS28_00460; 3-hydroxyacyl-CoA dehydrogenase / enoyl-CoA hydratase / 3-hydroxybutyryl-CoA epimerase / enoyl-CoA isomerase: fadB (RZS28_03275).
(3S)-Citramalyl-CoA <=> Acetyl-CoA + Pyruvate (R00237, EC 4.1.3.25). Catalysed by malyl-CoA/(S)-citramalyl-CoA lyase: RZS28_09790.
Crotonoyl-CoA <=> (S)-3-Hydroxybutanoyl-CoA. (S)-3-Hydroxybutanoyl-CoA <=> Crotonoyl-CoA + H2O (R03026, EC 4.2.1.17). Catalysed by 3-hydroxyacyl-CoA dehydrogenase / enoyl-CoA hydratase / 3-hydroxybutyryl-CoA epimerase: RZS28_00460; 3-hydroxyacyl-CoA dehydrogenase / enoyl-CoA hydratase / 3-hydroxybutyryl-CoA epimerase / enoyl-CoA isomerase: fadB.
(S)-3-Hydroxybutanoyl-CoA <=> Acetoacetyl-CoA. (S)-3-Hydroxybutanoyl-CoA + NAD+ <=> Acetoacetyl-CoA + NADH + H+ (R01975, EC 1.1.1.35). Catalysed by 3-hydroxyacyl-CoA dehydrogenase / enoyl-CoA hydratase / 3-hydroxybutyryl-CoA epimerase: RZS28_00460; 3-hydroxyacyl-CoA dehydrogenase / enoyl-CoA hydratase / 3-hydroxybutyryl-CoA epimerase / enoyl-CoA isomerase: fadB.
CO2 <=> Formylmethanofuran. Formylmethanofuran + 2 Oxidized ferredoxin + H2O <=> Methanofuran + 2 Reduced ferredoxin + CO2 + 2 H+ (R03015, EC 1.2.7.12). Catalysed by formylmethanofuran dehydrogenase subunit B: RZS28_14050.
Formylmethanofuran => 5-Formyl-5,6,7,8-tetrahydromethanopterin. Formylmethanofuran + 5,6,7,8-Tetrahydromethanopterin <=> Methanofuran + 5-Formyl-5,6,7,8-tetrahydromethanopterin (R03390, EC 2.3.1.101). Catalysed by formylmethanofuran--tetrahydromethanopterin N-formyltransferase: fhcD (RZS28_14040).
5-Formyl-5,6,7,8-tetrahydromethanopterin <=> 5,10-Methenyltetrahydromethanopterin. 5,10-Methenyltetrahydromethanopterin + H2O <=> 5-Formyl-5,6,7,8-tetrahydromethanopterin + H+ (R03464, EC 3.5.4.27). Catalysed by methenyltetrahydromethanopterin cyclohydrolase: mch (RZS28_14125).
Acetate => Acetyl-CoA. ATP + Acetate + CoA <=> AMP + Diphosphate + Acetyl-CoA (R00235, EC 6.2.1.1). Catalysed by acetyl-CoA synthetase: acs (RZS28_10415).
Formate + Tetrahydrofolate => 10-Formyltetrahydrofolate. Tetrahydrofolate + Formate + ATP <=> ADP + Orthophosphate + 10-Formyltetrahydrofolate (R00943, EC 6.3.4.3). Catalysed by formate--tetrahydrofolate ligase: RZS28_09830.
10-Formyltetrahydrofolate => 5,10-Methenyltetrahydrofolate. 5,10-Methenyltetrahydrofolate + H2O <=> 10-Formyltetrahydrofolate + H+ (R01655, EC 3.5.4.9). Catalysed by methenyltetrahydrofolate cyclohydrolase: RZS28_14315.
5,10-Methylenetetrahydrofolate => 5-Methyltetrahydrofolate. 5-Methyltetrahydrofolate + NAD+ <=> 5,10-Methylenetetrahydrofolate + NADH + H+ (R07168, EC 1.5.1.54). Catalysed by methylenetetrahydrofolate reductase (NADH): metF (RZS28_16270).
2-Dehydro-3-deoxy-6-phospho-D-gluconate <=> D-Glyceraldehyde 3-phosphate + Pyruvate (R05605, EC 4.1.2.14). Catalysed by 2-dehydro-3-deoxyphosphogluconate aldolase / (4S)-4-hydroxy-2-oxoglutarate aldolase: eda (RZS28_01735).
Oxaloacetate => Phosphoenolpyruvate. ATP + Oxaloacetate <=> ADP + Phosphoenolpyruvate + CO2 (R00341, EC 4.1.1.49). Catalysed by phosphoenolpyruvate carboxykinase (ATP): RZS28_12235.
L-Serine => O-Acetyl-L-serine. L-Serine + Acetyl-CoA <=> O-Acetyl-L-serine + CoA (R00586, EC 2.3.1.30). Catalysed by serine O-acetyltransferase: epsC (RZS28_05605), cysE (RZS28_12755), epsC (RZS28_14200), cysE (RZS28_15695).
D-Ribose 5-phosphate <=> 5-Phospho-alpha-D-ribose 1-diphosphate. ATP + D-Ribose 5-phosphate <=> AMP + 5-Phospho-alpha-D-ribose 1-diphosphate (R01049, EC 2.7.6.1). Catalysed by ribose-phosphate pyrophosphokinase: RZS28_15655, RZS28_18395.
(Z)-But-2-ene-1,2,3-tricarboxylate <=> (2S,3R)-3-Hydroxybutane-1,2,3-tricarboxylate. (2S,3R)-3-Hydroxybutane-1,2,3-tricarboxylate <=> (Z)-But-2-ene-1,2,3-tricarboxylate + H2O (R04425, EC 4.2.1.99). Catalysed by aconitate hydratase A / 2-methylisocitrate dehydratase: acnA.
Pyruvate => Acetyl-CoA. Pyruvate + CoA + NAD+ <=> Acetyl-CoA + CO2 + NADH + H+ (R00209, EC 1.2.1.104). Catalysed by pyruvate dehydrogenase E1 component subunit alpha: pdhA (RZS28_16790); pyruvate dehydrogenase E1 component subunit beta: RZS28_16785; dihydrolipoyl dehydrogenase: lpdA; pyruvate dehydrogenase E2 component (dihydrolipoyllysine-residue acetyltransferase): RZS28_16775.
(S)-3-Hydroxybutanoyl-CoA <=> Acetoacetyl-CoA. (S)-3-Hydroxybutanoyl-CoA + NADP+ <=> Acetoacetyl-CoA + NADPH + H+ (R01976, EC 1.1.1.157). Catalysed by 3-hydroxybutyryl-CoA dehydrogenase: RZS28_14885.
2-Oxoglutarate => Succinyl-CoA. 2-Oxoglutarate + CoA + NAD+ <=> Succinyl-CoA + CO2 + NADH + H+ (R08549, EC 1.2.1.105). Catalysed by 2-oxoglutarate dehydrogenase E1 component: RZS28_04575; dihydrolipoyl dehydrogenase: lpdA; 2-oxoglutarate dehydrogenase E2 component (dihydrolipoamide succinyltransferase): odhB.
alpha-D-Glucose 6-phosphate <=> beta-D-Fructose 6-phosphate (R02740, EC 5.3.1.9). Catalysed by glucose-6-phosphate isomerase: pgi.
L-Serine => Ammonia + Pyruvate. L-Serine <=> Pyruvate + Ammonia (R00220, EC 4.3.1.17). Catalysed by L-serine dehydratase: RZS28_07685.
Formylmethanofuran => Formate. Formylmethanofuran + H2O <=> Formate + Methanofuran (R08060, EC 1.2.7.12). Catalysed by formylmethanofuran dehydrogenase subunit B: RZS28_14050.
Formate => CO2. Formate + NAD+ <=> H+ + CO2 + NADH (R00519, EC 1.17.1.9). Catalysed by formate dehydrogenase: RZS28_06300; formate dehydrogenase major subunit: fdhF (RZS28_11905), fdhF (RZS28_17715), fdhF (RZS28_17870); formate dehydrogenase iron-sulfur subunit: RZS28_17710; formate dehydrogenase subunit delta: RZS28_17725; formate dehydrogenase subunit gamma: RZS28_17705; formate dehydrogenase beta subunit: RZS28_17865.
5,10-Methylenetetrahydromethanopterin => 5,10-Methenyltetrahydromethanopterin. 5,10-Methylenetetrahydromethanopterin + NADP+ <=> 5,10-Methenyltetrahydromethanopterin + NADPH (R08059, EC 1.5.1.-). Catalysed by methylene-tetrahydromethanopterin dehydrogenase: RZS28_14135.
Formaldehyde => Formate. S-Formylglutathione + H2O <=> Formate + Glutathione (R00527, EC 3.1.2.12). Catalysed by S-formylglutathione hydrolase: fghA (RZS28_14715).
Formaldehyde => Formate. S-(Hydroxymethyl)glutathione + NAD+ <=> S-Formylglutathione + NADH + H+ (R06983, EC 1.1.1.284). Catalysed by S-(hydroxymethyl)glutathione dehydrogenase / alcohol dehydrogenase: RZS28_14720.
Formaldehyde => 5,10-Methylenetetrahydromethanopterin. 5,6,7,8-Tetrahydromethanopterin + Formaldehyde <=> 5,10-Methylenetetrahydromethanopterin + H2O (R08058, EC 4.2.1.147). Catalysed by 5,6,7,8-tetrahydromethanopterin hydro-lyase: RZS28_07090, fae (RZS28_14110).

[Modules complete in this genome]
Serine biosynthesis, glycerate-3P => serine (M00020)
Cysteine biosynthesis, serine => cysteine (M00021)
Formaldehyde assimilation, serine pathway (M00346)
Citrate cycle, first carbon oxidation, oxaloacetate => 2-oxoglutarate (M00010)
Citrate cycle, second carbon oxidation, 2-oxoglutarate => oxaloacetate (M00011)
Glyoxylate cycle (M00012)
Glycolysis, core module involving three-carbon compounds (M00002)
Pentose phosphate pathway (Pentose phosphate cycle) (M00004)
PRPP biosynthesis, ribose-5P => PRPP (M00005)
Pentose phosphate pathway, oxidative phase, glucose-6P => ribulose-5P (M00006)
Glycolysis (Embden-Meyerhof pathway), glucose => pyruvate (M00001)
Pentose phosphate pathway, non-oxidative phase, fructose-6P => ribose-5P (M00007)
Citrate cycle (TCA cycle, Krebs cycle) (M00009)
Propanoyl-CoA metabolism, propanoyl-CoA => succinyl-CoA (M00741)
Glycine cleavage system (M00621)
Phosphate acetyltransferase-acetate kinase pathway, acetyl-CoA => acetate (M00579)
Methane oxidation, methanotroph, methane => formaldehyde (M00174)
CAM (Crassulacean acid metabolism), dark (M00168)
Pyruvate oxidation, pyruvate => acetyl-CoA (M00307)
Reductive pentose phosphate cycle (Calvin cycle) (M00165)
CAM (Crassulacean acid metabolism), light (M00169)
